Pathway: Pyruvate metabolism - Listeria monocytogenes serotype 7 SLCC2482
KEGG pathway lmz00620
Organism: Listeria monocytogenes serotype 7 SLCC2482 (Prokaryotes > Bacteria > Bacilli > Listeria)
Projected from a reference pathway through KEGG orthologs, so not all of it need apply to this organism.
Class: Metabolism > Carbohydrate metabolism

Pyruvate oxidation, pyruvate => acetyl-CoA (module M00307, complete in this genome)
1) Pyruvate + Thiamin diphosphate => 2-(alpha-Hydroxyethyl)thiamine diphosphate. Pyruvate + Thiamin diphosphate <=> 2-(alpha-Hydroxyethyl)thiamine diphosphate + CO2 (R00014, EC 1.2.4.1). Catalysed by pyruvate dehydrogenase E1 component subunit alpha: pdhA (LMOSLCC2482_1099); pyruvate dehydrogenase E1 component subunit beta: pdhB (LMOSLCC2482_1100).
2) 2-(alpha-Hydroxyethyl)thiamine diphosphate + Enzyme N6-(lipoyl)lysine <=> [Dihydrolipoyllysine-residue acetyltransferase] S-acetyldihydrolipoyllysine + Thiamin diphosphate (R03270, EC 1.2.4.1). Catalysed by pyruvate dehydrogenase E1 component subunit alpha: pdhA; pyruvate dehydrogenase E1 component subunit beta: pdhB.
3) [Dihydrolipoyllysine-residue acetyltransferase] S-acetyldihydrolipoyllysine <=> Acetyl-CoA + Enzyme N6-(dihydrolipoyl)lysine. Acetyl-CoA + Enzyme N6-(dihydrolipoyl)lysine <=> CoA + [Dihydrolipoyllysine-residue acetyltransferase] S-acetyldihydrolipoyllysine (R02569, EC 2.3.1.12). Catalysed by pyruvate dehydrogenase E2 component (dihydrolipoyllysine-residue acetyltransferase): pdhC (LMOSLCC2482_1101).
  Alternative to steps 1-3: Pyruvate => Acetyl-CoA. Pyruvate + CoA + NAD+ <=> Acetyl-CoA + CO2 + NADH + H+ (R00209, EC 1.2.1.104). Catalysed by pyruvate dehydrogenase E1 component subunit alpha: pdhA; pyruvate dehydrogenase E1 component subunit beta: pdhB; dihydrolipoyl dehydrogenase: pdhD (LMOSLCC2482_1102), LMOSLCC2482_1423; pyruvate dehydrogenase E2 component (dihydrolipoyllysine-residue acetyltransferase): pdhC. Alternatively: 2 Reduced ferredoxin + Acetyl-CoA + CO2 + 2 H+ <=> 2 Oxidized ferredoxin + Pyruvate + CoA (R01196, EC 1.2.7.1). Catalysed by pyruvate-ferredoxin/flavodoxin oxidoreductase: LMOSLCC2482_0870. Alternatively: Pyruvate + CoA + Oxidized flavodoxin <=> Acetyl-CoA + CO2 + Reduced flavodoxin (R10866, EC 1.2.8.1). Catalysed by pyruvate-ferredoxin/flavodoxin oxidoreductase: LMOSLCC2482_0870.
4) Enzyme N6-(dihydrolipoyl)lysine <=> Enzyme N6-(lipoyl)lysine. Enzyme N6-(dihydrolipoyl)lysine + NAD+ <=> Enzyme N6-(lipoyl)lysine + NADH + H+ (R07618, EC 1.8.1.4). Catalysed by dihydrolipoyl dehydrogenase: pdhD, LMOSLCC2482_1423.

Phosphate acetyltransferase-acetate kinase pathway, acetyl-CoA => acetate (module M00579, complete in this genome)
1) Acetyl-CoA <=> Acetyl phosphate. Acetyl-CoA + Orthophosphate <=> CoA + Acetyl phosphate (R00230, EC 2.3.1.8). Catalysed by phosphate acetyltransferase: pta (LMOSLCC2482_2164).
2) Acetyl phosphate <=> Acetate. ATP + Acetate <=> ADP + Acetyl phosphate (R00315, EC 2.7.2.1). Catalysed by acetate kinase: ackA-1 (LMOSLCC2482_1207), ackA-2 (LMOSLCC2482_1638).

Further reactions
  Pyruvate <=> Phosphoenolpyruvate. ATP + Pyruvate + Orthophosphate <=> AMP + Phosphoenolpyruvate + Diphosphate (R00206, EC 2.7.9.1). Catalysed by pyruvate, orthophosphate dikinase: ppdK (LMOSLCC2482_1929).
  Phosphoenolpyruvate => Pyruvate. ATP + Pyruvate <=> ADP + Phosphoenolpyruvate (R00200, EC 2.7.1.40). Catalysed by pyruvate kinase: pyk (LMOSLCC2482_1627).
  Pyruvate => Acetyl phosphate. Pyruvate + Orthophosphate + Oxygen <=> Acetyl phosphate + Hydrogen peroxide + CO2 (R00207, EC 1.2.3.3). Catalysed by pyruvate oxidase: LMOSLCC2482_0778.
  Acetyl phosphate => Acetate. Acetyl phosphate + H2O <=> Acetate + Orthophosphate (R00317, EC 3.6.1.7). Catalysed by acylphosphatase: LMOSLCC2482_1434.
  Acetyl-CoA + Formate <=> Pyruvate. Acetyl-CoA + Formate <=> CoA + Pyruvate (R00212, EC 2.3.1.54). Catalysed by formate C-acetyltransferase: pflB (LMOSLCC2482_1460), LMOSLCC2482_1978.
  Acetate <=> Acetyl adenylate. ATP + Acetate <=> Diphosphate + Acetyl adenylate (R00316, EC 6.2.1.1). Catalysed by acetyl-CoA synthetase: acsA (LMOSLCC2482_2742).
  Acetyl adenylate <=> Acetyl-CoA. Acetyl adenylate + CoA <=> AMP + Acetyl-CoA (R00236, EC 6.2.1.1). Catalysed by acetyl-CoA synthetase: acsA.
  Acetyl-CoA => Acetoacetyl-CoA. 2 Acetyl-CoA <=> CoA + Acetoacetyl-CoA (R00238, EC 2.3.1.9). Catalysed by acetyl-CoA C-acetyltransferase: LMOSLCC2482_1469.
  (S)-Malate <=> Pyruvate. (S)-Malate + NAD+ <=> Pyruvate + CO2 + NADH + H+ (R00214, EC 1.1.1.38). Catalysed by malate dehydrogenase (oxaloacetate-decarboxylating): sfcA (LMOSLCC2482_1976).
  Pyruvate => Oxaloacetate. ATP + Pyruvate + HCO3- <=> ADP + Orthophosphate + Oxaloacetate (R00344, EC 6.4.1.1). Catalysed by pyruvate carboxylase: pycA (LMOSLCC2482_1115).
  Acetyl-CoA => Malonyl-CoA. ATP + Acetyl-CoA + HCO3- <=> ADP + Orthophosphate + Malonyl-CoA (R00742, EC 6.4.1.2). Catalysed by acetyl-CoA carboxylase, biotin carboxylase subunit: accC (LMOSLCC2482_1409); acetyl-CoA carboxylase carboxyl transferase subunit alpha: accA (LMOSLCC2482_1629); acetyl-CoA carboxylase carboxyl transferase subunit beta: accD (LMOSLCC2482_1630); acetyl-CoA carboxylase biotin carboxyl carrier protein: accB (LMOSLCC2482_1408).
  Acetyl-CoA <=> Acetate. Acetyl-CoA + Propanoate <=> Acetate + Propanoyl-CoA (R00928, EC 2.8.3.1). Catalysed by propionate CoA-transferase: pct (LMOSLCC2482_2236).
  Acetyl-CoA => alpha-Isopropylmalate. alpha-Isopropylmalate + CoA <=> Acetyl-CoA + 3-Methyl-2-oxobutanoic acid + H2O (R01213, EC 2.3.3.13). Catalysed by 2-isopropylmalate synthase: leuA (LMOSLCC2482_2043).
  Phosphoenolpyruvate => Pyruvate. Nucleoside triphosphate + Pyruvate <=> NDP + Phosphoenolpyruvate (R02320, EC 2.7.1.40). Catalysed by pyruvate kinase: pyk.
  (S)-Malate <=> Fumarate. (S)-Malate <=> Fumarate + H2O (R01082, EC 4.2.1.2). Catalysed by fumarate hydratase, class II: fumC (LMOSLCC2482_2291).
  (S)-Lactate <=> Pyruvate. (S)-Lactate + NAD+ <=> Pyruvate + NADH + H+ (R00703, EC 1.1.1.27). Catalysed by L-lactate dehydrogenase: ldh-1 (LMOSLCC2482_0210), ldh-2 (LMOSLCC2482_1589), LMOSLCC2482_1730.
  Acetaldehyde <=> Acetyl-CoA. Acetaldehyde + CoA + NAD+ <=> Acetyl-CoA + NADH + H+ (R00228, EC 1.2.1.10). Catalysed by acetaldehyde dehydrogenase (acetylating): eutE (LMOSLCC2482_1219); acetaldehyde dehydrogenase / alcohol dehydrogenase: adhE (LMOSLCC2482_1695).
  Ethanol <=> Acetaldehyde. Ethanol + NAD+ <=> Acetaldehyde + NADH + H+ (R00754, EC 1.1.1.1). Catalysed by acetaldehyde dehydrogenase / alcohol dehydrogenase: adhE.
  (R)-S-Lactoylglutathione => (R)-Lactate. (R)-S-Lactoylglutathione + H2O <=> Glutathione + (R)-Lactate (R01736, EC 3.1.2.6). Catalysed by hydroxyacylglutathione hydrolase: LMOSLCC2482_2231.
  Methylglyoxal <=> (S)-Lactaldehyde. (S)-Lactaldehyde + NADP+ <=> Methylglyoxal + NADPH + H+ (R02260, EC 1.1.1.283). Catalysed by methylglyoxal/glyoxal reductase: LMOSLCC2482_0866.
  (R)-S-Lactoylglutathione <=> Methylglyoxal. (R)-S-Lactoylglutathione <=> Glutathione + Methylglyoxal (R02530, EC 4.4.1.5). Catalysed by lactoylglutathione lyase: LMOSLCC2482_0414, LMOSLCC2482_1141, LMOSLCC2482_1930, LMOSLCC2482_2232.

Compounds on the reference map, across all species
Pyruvate; Acetyl-CoA; Acetate; Oxaloacetate; Succinate; Formate; Thiamin diphosphate; Phosphoenolpyruvate; Malonyl-CoA; Acetaldehyde; Fumarate; (S)-Malate; (S)-Lactate; Acetyl phosphate; (R)-Lactate; Acetoacetyl-CoA; (S)-Lactaldehyde; Ethanol; Methylglyoxal; (R)-Lactaldehyde; (R)-2-Hydroxybutane-1,2,4-tricarboxylate; (R)-2-Ethylmalate; alpha-Isopropylmalate; Acetylenedicarboxylate; (R)-S-Lactoylglutathione; 2-Hydroxyethylenedicarboxylate; 2-(alpha-Hydroxyethyl)thiamine diphosphate; Acetyl adenylate; 2-Propylmalate; Enzyme N6-(lipoyl)lysine; Enzyme N6-(dihydrolipoyl)lysine; [Dihydrolipoyllysine-residue acetyltransferase] S-acetyldihydrolipoyllysine

Modules complete in this genome
  Phosphate acetyltransferase-acetate kinase pathway, acetyl-CoA => acetate (M00579)
  Pyruvate oxidation, pyruvate => acetyl-CoA (M00307)

Related pathways
  Glycolysis / Gluconeogenesis; Citrate cycle (TCA cycle); Fatty acid biosynthesis; Alanine, aspartate and glutamate metabolism; Glycine, serine and threonine metabolism; Valine, leucine and isoleucine biosynthesis; Lysine biosynthesis; Glyoxylate and dicarboxylate metabolism; Propanoate metabolism; Butanoate metabolism; Nicotinate and nicotinamide metabolism
